One subsystem of AGORA2 Shigella sonnei 53G, a genome-scale metabolic model of Shigella sonnei 53G, version 2.01: 18 reactions and 18 genes.

1. L-aspartate oxidase, EC 1.4.3.16
   L-aspartate + H2O + O2 => Hydrogen peroxide + Ammonium + Oxaloacetate  (cytosol)
   Genes: Shigella_sonnei_53G__.RAST.CDS.3153 or Shigella_sonnei_53G__.RAST.CDS.3157

2. L-aspartate oxidase, EC 1.4.3.16
   L-aspartate + Fumarate => H+ + Iminoaspartate + Succinate  (cytosol)

3. quinolinate synthase, EC 4.1.99.-
   Dihydroxyacetone phosphate + Iminoaspartate => 2 H2O + phosphate + quinolinate(2-)  (cytosol)
   Genes: Shigella_sonnei_53G__.RAST.CDS.725 or Shigella_sonnei_53G__.RAST.CDS.728

4. Nicotinate-Nucleotide Diphosphorylase (Carboxylating), EC 2.4.2.19
   2 H+ + 5-Phospho-alpha-D-ribose 1-diphosphate + quinolinate(2-) => CO2 + Nicotinate D-ribonucleotide + Diphosphate  (cytosol)
   Genes: Shigella_sonnei_53G__.RAST.CDS.117

5. Nicotinate-Nucleotide Adenylyltransferase, EC 2.7.7.1, 2.7.7.18
   ATP + H+ + Nicotinate D-ribonucleotide => Deamino-NAD+ + Diphosphate  (cytosol)
   Genes: Shigella_sonnei_53G__.RAST.CDS.623

6. NAD synthase (nh3), EC 6.3.1.5, 6.3.5.1
   ATP + Deamino-NAD+ + Ammonium => AMP + H+ + NAD+ + Diphosphate  (cytosol)
   Genes: Shigella_sonnei_53G__.RAST.CDS.1569

7. Nicotinate-nucleotide dimethylbenzimidazole phosphoribosyltransferase, EC 2.4.2.21
   5,6-Dimethylbenzimidazole + Nicotinate D-ribonucleotide => N1-(5-Phospho-alpha-D-ribosyl)-5,6-dimethylbenzimidazole + H+ + Nicotinate  (cytosol)
   Genes: Shigella_sonnei_53G__.RAST.CDS.2381

8. NAPRTase, EC 2.4.2.11
   H+ + Nicotinate + 5-Phospho-alpha-D-ribose 1-diphosphate => Nicotinate D-ribonucleotide + Diphosphate  (cytosol)
   Genes: Shigella_sonnei_53G__.RAST.CDS.986

9. Nicotinate D-Ribonucleotide Phosphohydrolase, EC 3.1.3.-, 3.1.3.5
   H2O + Nicotinate D-ribonucleotide => Nicotinate D-ribonucleoside + phosphate  (cytosol)
   Genes: Shigella_sonnei_53G__.RAST.CDS.490 or Shigella_sonnei_53G__.RAST.CDS.5368

10. nucleotide phosphatase, EC 2.4.2.1
   H+ + Nicotinate + alpha-D-Ribose 1-phosphate <=> Nicotinate D-ribonucleoside + phosphate  (cytosol)
   Genes: Shigella_sonnei_53G__.RAST.CDS.5180

11. L-aspartate oxidase, EC 1.4.3.16
   L-aspartate + O2 => Hydrogen peroxide + H+ + Iminoaspartate  (cytosol)
   Genes: Shigella_sonnei_53G__.RAST.CDS.3153 or Shigella_sonnei_53G__.RAST.CDS.3157

12. NAD Kinase, EC 2.7.1.23
   ATP + NAD+ => ADP + H+ + NADP+  (cytosol)
   Genes: Shigella_sonnei_53G__.RAST.CDS.3206

13. NAD kinase (dTTP), EC 2.7.1.23
   dTTP + NAD+ => dTDP + H+ + NADP+  (cytosol)
   Genes: Shigella_sonnei_53G__.RAST.CDS.3206

14. nicotinamide-nucleotide adenylyltransferase, EC 2.7.7.1, 2.7.7.18
   ATP + H+ + NMN => NAD+ + Diphosphate  (cytosol)
   Genes: Shigella_sonnei_53G__.RAST.CDS.5186

15. NMN phosphatase, EC 3.1.3.2
   ADP + H+ + NMN => ATP + N-Ribosylnicotinamide  (cytosol)
   Genes: Shigella_sonnei_53G__.RAST.CDS.5186

16. Purine-Nucleoside Phosphorylase, EC 2.4.2.-, 2.4.2.1
   phosphate + N-Ribosylnicotinamide <=> H+ + Nicotinamide + alpha-D-Ribose 1-phosphate  (cytosol)
   Genes: Shigella_sonnei_53G__.RAST.CDS.5180

17. nicotinamidase, EC 3.5.1.19
   H2O + Nicotinamide => Nicotinate + Ammonium  (cytosol)
   Genes: Shigella_sonnei_53G__.RAST.CDS.1534

18. NAD(P) transhydrogenase (B-specific), EC 1.6.1.1
   NAD+ + NADPH <=> NADH + NADP+  (cytosol)
   Genes: Shigella_sonnei_53G__.RAST.CDS.4743 or Shigella_sonnei_53G__.RAST.CDS.1863 or Shigella_sonnei_53G__.RAST.CDS.1862

Subsystem: NAD metabolism